blankName (saracardoso/Metabolic_Models): Terpenoid backbone biosynthesis
Organism: Homo sapiens
10 reactions and 8 genes.

- acetoacetyl-CoA + acetyl-CoA + H2O => CoA + H+ + HMG-CoA in the mitochondria. MAR01573 (EC 2.3.3.10), encoded by HMGCS2. PMID 11479731, 11087424, 11108725, 1358203, 7893153.
- farnesyl-PP + 7 isopentenyl-pPP => all-trans-decaprenyl-diphosphate + 7 PPi in the cytosol. MAR06901 (EC 2.5.1.91), encoded by PDSS1 or PDSS2.
- 4-hydroxybenzoate + all-trans-decaprenyl-diphosphate => 3-decaprenyl-4-hydroxybenzoate + PPi in the mitochondria. MAR06903 (EC 2.5.1.39), encoded by COQ2.
- 3-decaprenyl-4-hydroxybenzoate + H+ + NADPH + O2 => 3,4-dihydroxy-5-all-trans-decaprenylbenzoate + H2O + NADP+ in the mitochondria. MAR06904 (EC 1.14.13.-), encoded by COQ6. Closed in the default model.
- 3,4-dihydroxy-5-all-trans-decaprenylbenzoate + SAM => 3-methoxy-4-hydroxy-5-all-trans-decaprenylbenzoate + H+ + SAH in the mitochondria. MAR06905 (EC 2.1.1.114), encoded by COQ3.
- 3-methoxy-4-hydroxy-5-all-trans-decaprenylbenzoate + H+ => 2-methoxy-6-(all-trans-decaprenyl)phenol + CO2 in the mitochondria. MAR06906 (EC 4.1.1.-), no gene assigned.
- 2-methoxy-6-(all-trans-decaprenyl)phenol + H+ + NADPH + O2 => 2-methoxy-6-all trans-decaprenyl-2-methoxy-1,4-benzoquinol + H2O + NADP+ in the mitochondria. MAR06907 (EC 1.14.13.-), encoded by COQ6.
- 2-methoxy-6-all trans-decaprenyl-2-methoxy-1,4-benzoquinol + SAM => 6-methoxy-3-methyl-2-all-trans-decaprenyl-1,4-benzoquinol + H+ + SAH in the mitochondria. MAR06908 (EC 2.1.1.201), encoded by COQ5.
- 6-methoxy-3-methyl-2-all-trans-decaprenyl-1,4-benzoquinol + H+ + NADPH + O2 => 3-demethylubiquinol-10 + H2O + NADP+ in the mitochondria. MAR06909 (EC 1.14.-.-), encoded by COQ7.
- 3-demethylubiquinol-10 + SAM => H+ + SAH + ubiquinol in the mitochondria. MAR06910 (EC 2.1.1.64), encoded by COQ3.